One subsystem of L_lactis_3A (DriesClose/Validation-PaRMMoSaHN), a genome-scale metabolic model of an organism or community that the file does not name: 24 reactions and 7 genes.

- H2O + Acetyl-CoA + Oxaloacetate -> H+ + CoA + Citrate in the cytosol. acetyl-CoA:oxaloacetate C-acetyltransferase (thioester-hydrolysing) (EC 2.3.3.3, 2.3.3.16, 2.3.3.1, 4.1.3.7), encoded by EABAIN_03345.
- Citrate <-> Isocitrate in the cytosol. citrate hydroxymutase (EC 4.2.1.3, 4.2.1.4), encoded by EABAIN_03350.
- NADP + Isocitrate -> CO2 + 2-Oxoglutarate + NADPH in the cytosol. Isocitrate:NADP+ oxidoreductase (decarboxylating) (EC 1.1.1.42), encoded by EABAIN_03355.
- NADP + Isocitrate <-> H+ + NADPH + Oxalosuccinate in the cytosol. Isocitrate:NADP+ oxidoreductase (decarboxylating) (EC 1.1.1.42), encoded by EABAIN_03355.
- H+ + Oxalosuccinate -> CO2 + 2-Oxoglutarate in the cytosol. oxalosuccinate carboxy-lyase (2-oxoglutarate-forming) (EC 1.1.1.42), encoded by EABAIN_03355.
- NADP + D-threo-Isocitric acid <-> H+ + NADPH + Oxalosuccinate in the cytosol. Isocitrate:NADP+ oxidoreductase (EC 1.1.1.42), encoded by EABAIN_03355.
- NADP + D-erythro-Isocitric acid <-> H+ + NADPH + Oxalosuccinate in the cytosol. Isocitrate:NADP+ oxidoreductase (EC 1.1.1.42), encoded by EABAIN_03355.
- Isocitrate <-> H2O + cis-Aconitate in the cytosol. isocitrate hydro-lyase (cis-aconitate-forming) (EC 4.2.1.3, 4.2.1.4), encoded by EABAIN_03350.
- Citrate <-> H2O + cis-Aconitate in the cytosol. citrate hydro-lyase (cis-aconitate-forming) (EC 4.2.1.3, 4.2.1.4), encoded by EABAIN_03350.
- D-threo-Isocitric acid <-> H2O + cis-Aconitate in the cytosol. isocitrate hydro-lyase (cis-aconitate-forming) (EC 4.2.1.3, 4.2.1.4), encoded by EABAIN_03350.
- D-erythro-Isocitric acid <-> H2O + cis-Aconitate in the cytosol. isocitrate hydro-lyase (cis-aconitate-forming) (EC 4.2.1.3, 4.2.1.4), encoded by EABAIN_03350.
- Citrate <-> D-threo-Isocitric acid in the cytosol. citrate hydroxymutase (EC 4.2.1.3, 4.2.1.4), encoded by EABAIN_03350.
- NADP + D-threo-Isocitric acid -> CO2 + 2-Oxoglutarate + NADPH in the cytosol. Isocitrate:NADP+ oxidoreductase (decarboxylating) (EC 1.1.1.42), encoded by EABAIN_03355.
- Citrate <-> D-erythro-Isocitric acid in the cytosol. citrate hydroxymutase (EC 4.2.1.3, 4.2.1.4), encoded by EABAIN_03350.
- NADP + D-erythro-Isocitric acid -> CO2 + 2-Oxoglutarate + NADPH in the cytosol. Isocitrate:NADP+ oxidoreductase (decarboxylating) (EC 1.1.1.42), encoded by EABAIN_03355.
- L-Malate <-> H2O + Fumarate in the cytosol. (S)-malate hydro-lyase (fumarate-forming) (EC 4.2.1.2), no gene assigned.
- Fumarate + Menaquinol 8 -> Succinate + Menaquinone 8 in the cytosol. fumarate reductase (EC 1.3.5.1), encoded by (EABAIN_02060 or EABAIN_06650 or EABAIN_06655) and EABAIN_06000.
- ATP + CoA + Succinate <-> Phosphate + ADP + Succinyl-CoA in the cytosol. Succinate:CoA ligase (ADP-forming) (EC 6.2.1.5), no gene assigned.
- Succinate + Ubiquinone-8 -> Fumarate + Ubiquinol-8 in the cytosol. fumarate reductase complex (i.e. FRD, involved in anaerobic respiration, repressed in aerobic respiration) (EC 1.3.5.1), no gene assigned.
- Fumarate + 2-Demethylmenaquinol 8 -> Succinate + 2-Demethylmenaquinone 8 in the cytosol. fumarate reductase (EC 1.3.5.1), encoded by (EABAIN_02060 or EABAIN_06650 or EABAIN_06655) and EABAIN_06000.
- Succinate + Ubiquinone-6 -> Fumarate + Ubiquinol-6 in the cytosol. Succinic dehydrogenase (EC 1.3.5.1), no gene assigned.
- Fumarate [cytosol] + mql7 [extracellular space] <-> Succinate [cytosol] + Menaquinone 7 [extracellular space]. succinate dehydrogenase (menaquinol 7:0 proton) (EC 1.3.5.1), encoded by (EABAIN_02060 or EABAIN_06650 or EABAIN_06655) and EABAIN_06000.
- Fumarate [cytosol] + methymenaquinol 7 [extracellular space] -> Succinate [cytosol] + methylmenaquinone 7 [extracellular space]. succinate dehydrogenase (methylmenaquinol 7: 0proton) (EC 1.3.5.1), encoded by (EABAIN_02060 or EABAIN_06650 or EABAIN_06655) and EABAIN_06000.
- H+ + ATP + CoA + Itaconate <-> Phosphate + ADP + Itaconyl-CoA in the cytosol. Itaconate:CoA ligase (ADP-forming) (EC 6.2.1.5), no gene assigned.

Subsystem: methylaspartate cycle